Glycine, serine and threonine metabolism in an organism or community that the file does not name
Subsystem of P3_G6 (Mvgnu/glyclact), a genome-scale metabolic model of an organism or community that the file does not name. It holds 5 reactions and 6 genes.
The model file names no subsystems; reactions are grouped by the subsystem or pathway that their identifiers have in BiGG, VMH, KEGG or MetaCyc, so a group may be only a fragment of its pathway.

- Glycine + H+ + Succinyl-CoA ⇌ 5-Amino-4-oxopentanoate + CO2 + CoA in the cytosol. ALAS, no gene assigned.
- Choline + NADP+ → Betaine aldehyde + H+ + NADPH in the cytosol. CHOLD3, no gene assigned.
- Betaine aldehyde + H2O + NAD+ → Glycine betaine + 2 H+ + NADH in the cytosol. Betaine-aldehyde dehydrogenase (EC 1.2.1.8), encoded by ACHFPADA_00448 or ACHFPADA_01218 or ACHFPADA_02017.
- Glycine + H+ + Lipoylprotein S2X → S Aminomethyldihydrolipoylprotein CH6NS2X + CO2 in the cytosol. Glycine-cleavage complex (EC 1.4.4.2), encoded by ACHFPADA_02540 or ACHFPADA_03357.
- 2-Oxobutanoate + CoA + NAD+ → CO2 + NADH + Propanoyl-CoA in the cytosol. 2-Oxobutanoate dehydrogenase, cytosolic, encoded by ACHFPADA_02892 or (ACHFPADA_02540 and ACHFPADA_02892).